One subsystem of KBase model GCF_000816845.1, a genome-scale metabolic model of Rhizobium gallicum bv. gallicum R602sp: 67 reactions and 108 genes.
The model file names no subsystems; reactions are grouped by the subsystem or pathway that their identifiers have in BiGG, VMH, KEGG or MetaCyc, so a group may be only a fragment of its pathway.

reaction | equation | compartment | EC | gene rule | PMID
guanosine-3',5'-bis(diphosphate) 3'-diphosphohydrolase | H2O + Guanosine 3',5'-bis(diphosphate) -> PPi + GDP | cytosol | 3.1.7.2 | RGR602_RS29690 and RGR602_RS06340 | -
ATP:AMP phosphotransferase | ATP + AMP + H+ <-> 2 ADP | cytosol | 2.7.4.3 | RGR602_RS07890 and RGR602_RS20325 | -
(S)(+)-Allantoin racemase | Allantoin <-> (R)-Allantoin | cytosol | 5.1.99.3 | RGR602_RS34450 | -
AMP phosphoribohydrolase | H2O + AMP <-> ribose-5-phosphate + Adenine | cytosol | 3.2.2.4 | RGR602_RS06195 | -
Adenine aminohydrolase | H2O + H+ + Adenine -> NH3 + HYXN | cytosol | 3.5.4.2 | RGR602_RS16265 and RGR602_RS13440 | -
IMP:diphosphate phospho-D-ribosyltransferase | PRPP + HYXN -> PPi + H+ + IMP | cytosol | 2.4.2.8 | RGR602_RS18475 | -
IMP:L-aspartate ligase (GDP-forming) | GTP + L-Aspartate + IMP -> Phosphate + GDP + 2 H+ + Adenylosuccinate | cytosol | 6.3.4.4 | RGR602_RS14675 | -
N6-(1,2-dicarboxyethyl)AMP AMP-lyase (fumarate-forming) | Adenylosuccinate <-> AMP + Fumarate | cytosol | 4.3.2.2 | RGR602_RS34365 and RGR602_RS00365 and RGR602_RS10250 | -
1-(5'-Phosphoribosyl)-5-amino-4-(N-succinocarboxamide)-imidazole AMP-lyase | SAICAR <-> H+ + Fumarate + AICAR | cytosol | 4.3.2.2 | RGR602_RS34365 and RGR602_RS00365 and RGR602_RS10250 | -
10-Formyltetrahydrofolate:5'-phosphoribosyl-5-amino-4-imidazolecarboxamide formyltransferase | 10-Formyltetrahydrofolate + AICAR <-> Tetrahydrofolate + FAICAR | cytosol | 2.1.2.3 | RGR602_RS19995 | -
10-Formyltetrahydrofolate:5'-phosphoribosylglycinamide formyltransferase | 10-Formyltetrahydrofolate + GAR <-> H+ + Tetrahydrofolate + N-Formyl-GAR | cytosol | 2.1.2.2 | RGR602_RS06785 | -
5'-Phosphoribosylformylglycinamide:L-glutamine amido-ligase (ADP-forming) | H2O + ATP + L-Glutamine + N-Formyl-GAR -> ADP + Phosphate + L-Glutamate + H+ + 5'-Phosphoribosylformylglycinamidine | cytosol | 6.3.5.3 | RGR602_RS10310 and RGR602_RS10280 and RGR602_RS10285 | -
2-(Formamido)-N1-(5-phosphoribosyl)acetamidine cyclo-ligase (ADP-forming) | ATP + 5'-Phosphoribosylformylglycinamidine <-> ADP + Phosphate + H+ + AIR | cytosol | 6.3.3.1 | RGR602_RS06790 | -
IMP 1,2-hydrolase (decyclizing) | H2O + IMP <-> FAICAR | cytosol | 2.1.2.3, 3.5.4.10 | RGR602_RS19995 | -
Inosine 5'-monophosphate phosphohydrolase | H2O + IMP -> Phosphate + Inosine | cytosol | 3.1.3.5, 3.1.3.99 | RGR602_RS17170 | -
inosine:phosphate alpha-D-ribosyltransferase | Phosphate + Inosine <-> HYXN + Ribose 1-phosphate | cytosol | 2.4.2.1, 2.4.2.15 | RGR602_RS04700 and RGR602_RS01055 | -
hypoxanthine:NAD+ oxidoreductase | H2O + NAD + HYXN <-> NADH + H+ + XAN | cytosol | 1.17.1.4 | (RGR602_RS15630 and RGR602_RS26420 and RGR602_RS34750) or (RGR602_RS33980 and RGR602_RS13600) or (RGR602_RS33975 and RGR602_RS13595) or (RGR602_RS33980 and RGR602_RS13595) | -
xanthine:NAD+ oxidoreductase | H2O + NAD + XAN -> NADH + H+ + Urate | cytosol | 1.1.1.204, 1.17.1.4 | (RGR602_RS15630 and RGR602_RS26420 and RGR602_RS34750) or (RGR602_RS33980 and RGR602_RS33975 and RGR602_RS13600 and RGR602_RS13595) | -
Xanthosine ribohydrolase | H2O + Xanthosine <-> D-Ribose + XAN | cytosol | 3.2.2.1, 3.2.2.8 | RGR602_RS11195 and RGR602_RS16260 and RGR602_RS01955 | -
Adenosine ribohydrolase | H2O + Adenosine <-> D-Ribose + Adenine | cytosol | 3.2.2.1, 3.2.2.7, 3.2.2.8 | RGR602_RS11195 and RGR602_RS16260 and RGR602_RS01955 | -
Inosine ribohydrolase | H2O + Inosine <-> D-Ribose + HYXN | cytosol | 3.2.2.1, 3.2.2.2, 3.2.2.8 | RGR602_RS11195 and RGR602_RS16260 and RGR602_RS01955 | -
Guanosine ribohydrolase | H2O + Guanosine <-> D-Ribose + Guanine | cytosol | 3.2.2.1, 3.2.2.8 | RGR602_RS11195 and RGR602_RS16260 and RGR602_RS01955 | -
guanosine:phosphate alpha-D-ribosyltransferase | Phosphate + Guanosine <-> Guanine + Ribose 1-phosphate | cytosol | 2.4.2.1, 2.4.2.15 | RGR602_RS01055 and RGR602_RS04700 | -
GMP:diphosphate 5-phospho-alpha-D-ribosyltransferase | PRPP + Guanine -> PPi + H+ + GMP | cytosol | 2.4.2.22, 2.4.2.7, 2.4.2.8 | RGR602_RS18475 or RGR602_RS08070 | -
Guanosine 5'-monophosphate phosphohydrolase | H2O + GMP -> Phosphate + Guanosine | cytosol | 3.1.3.5 | RGR602_RS17170 | -
ATP:GMP phosphotransferase | ATP + H+ + GMP <-> ADP + GDP | cytosol | 2.7.4.8 | RGR602_RS06640 and RGR602_RS00880 | -
Deoxyguanosine:orthophosphate ribosyltransferase | Phosphate + Deoxyguanosine <-> Guanine + deoxyribose-1-phosphate | cytosol | 2.4.2.1, 2.4.2.4 | RGR602_RS01055 and RGR602_RS04700 | -
Guanine aminohydrolase | H2O + H+ + Guanine -> NH3 + XAN | cytosol | 3.5.4.3 | RGR602_RS26545 and RGR602_RS13630 | -
XMP:pyrophosphate phosphoribosyltransferase | PRPP + XAN -> PPi + H+ + XMP | cytosol | 2.4.2.22, 2.4.2.8 | RGR602_RS18475 or RGR602_RS08070 | -
Xanthosine-5'-phosphate:L-glutamine amido-ligase (AMP-forming) | H2O + ATP + L-Glutamine + XMP -> PPi + AMP + L-Glutamate + 3 H+ + GMP | cytosol | 6.3.5.2 | RGR602_RS01560 | -
Xanthosine 5'-phosphate phosphohydrolase | H2O + XMP -> Phosphate + Xanthosine | cytosol | 3.1.3.5 | RGR602_RS17170 | -
Xanthosine:orthophosphate ribosyltransferase | Phosphate + Xanthosine <-> XAN + Ribose 1-phosphate | cytosol | 2.4.2.-, 2.4.2.1 | RGR602_RS01055 and RGR602_RS04700 | -
Adenosine:phosphate alpha-D-ribosyltransferase | Phosphate + Adenosine <-> Adenine + Ribose 1-phosphate | cytosol | 2.4.2.1 | RGR602_RS01055 and RGR602_RS04700 | -
AMP:diphosphate phospho-D-ribosyltransferase | PRPP + Adenine -> PPi + AMP + H+ | cytosol | 2.4.2.7, 2.4.2.8 | RGR602_RS13165 | -
Deoxyadenosine:orthophosphate ribosyltransferase | Phosphate + Deoxyadenosine <-> Adenine + deoxyribose-1-phosphate | cytosol | 2.4.2.1 | RGR602_RS04700 and RGR602_RS01055 | -
Deoxyinosine:orthophosphate ribosyltransferase | Phosphate + Deoxyinosine <-> HYXN + deoxyribose-1-phosphate | cytosol | 2.4.2.1, 2.4.2.4 | RGR602_RS04700 and RGR602_RS01055 | -
IMP:NAD+ oxidoreductase | H2O + NAD + IMP <-> NADH + H+ + XMP | cytosol | 1.1.1.205 | RGR602_RS04220 and RGR602_RS15385 and RGR602_RS15765 and RGR602_RS33505 | -
1-(5-Phospho-D-ribosyl)-5-amino-4-imidazolecarboxylate carboxy-lyase | H+ + 5'-Phosphoribosyl-4-carboxy-5-aminoimidazole -> CO2 + AIR | cytosol | 4.1.1.21 | (RGR602_RS17035 and RGR602_RS17030) or RGR602_RS17035 or RGR602_RS17030 | -
2'-Deoxyguanosine 5'-monophosphate phosphohydrolase | H2O + dGMP -> Phosphate + Deoxyguanosine | cytosol | 3.1.3.5 | RGR602_RS17170 | -
dGTP triphosphohydrolase | H2O + dGTP <-> Deoxyguanosine + Triphosphate | cytosol | 3.1.5.1 | RGR602_RS08325 | -
Allantoate amidinohydrolase | H2O + Allantoate <-> Urea + Ureidoglycolate | cytosol | 3.5.3.4 | RGR602_RS13680 | -
Urea amidohydrolase | H2O + 2 H+ + Urea -> CO2 + 2 NH3 | cytosol | 3.5.1.5 | (RGR602_RS14390 and RGR602_RS14380 and RGR602_RS14365) or (RGR602_RS14345 and RGR602_RS14355 and RGR602_RS14395 and RGR602_RS14350) | -
(S)-ureidoglycolate amidohydrolase (decarboxylating) | H2O + 2 H+ + Ureidoglycolate -> CO2 + 2 NH3 + Glyoxalate | cytosol | 3.5.1.116, 3.5.3.19 | RGR602_RS13665 | -
(S)-Ureidoglycolate:NADP+ oxidoreductase | NADP + Ureidoglycolate <-> NADPH + H+ + Oxalurate | cytosol | 1.1.1.154 | RGR602_RS14970 and RGR602_RS19375 | -
(S)-Ureidoglycolate:NAD+ oxidoreductase | NAD + Ureidoglycolate <-> NADH + H+ + Oxalurate | cytosol | 1.1.1.154, 1.1.1.350 | RGR602_RS14970 and RGR602_RS19375 | -
rxn04457 | 5-Hydroxy-2-oxo-4-ureido-2,5-dihydro-1H-imidazole-5-carboxylate -> CO2 + (R)-Allantoin | cytosol | - | - | -
5-phosphoribosylamine:diphosphate phospho-alpha-D-ribosyltransferase (glutamate-amidating) | H2O + L-Glutamine + PRPP -> PPi + L-Glutamate + H+ + 5-Phosphoribosylamine | cytosol | 2.4.2.14 | RGR602_RS06545 | -
5-Phospho-D-ribosylamine:glycine ligase (ADP-forming) | ATP + Glycine + 5-Phosphoribosylamine -> ADP + Phosphate + H+ + GAR | cytosol | 6.3.4.13 | RGR602_RS04685 | -
ATP:GDP phosphotransferase | ATP + GDP <-> ADP + GTP | cytosol | 2.7.4.6 | RGR602_RS06705 | -
Adenosine 5'-monophosphate phosphohydrolase | H2O + AMP -> Phosphate + Adenosine | cytosol | 3.1.3.5 | RGR602_RS17170 | -
Adenosine aminohydrolase | H2O + H+ + Adenosine -> NH3 + Inosine | cytosol | 3.5.4.4 | RGR602_RS01080 | -
ATP:(d)GMP phosphotransferase | ATP + H+ + dGMP <-> ADP + dGDP | cytosol | 2.7.4.12, 2.7.4.8 | RGR602_RS06640 and RGR602_RS00880 | -
ATP:dGDP phosphotransferase | ATP + dGDP <-> ADP + dGTP | cytosol | 2.7.4.6 | RGR602_RS06705 | -
1-(5-Phosphoribosyl)-5-amino-4-carboxyimidazole:L-aspartate ligase (ADP-forming) | ATP + L-Aspartate + 5'-Phosphoribosyl-4-carboxy-5-aminoimidazole -> ADP + Phosphate + H+ + SAICAR | cytosol | 6.3.2.6 | RGR602_RS10275 and RGR602_RS16210 | -
ATP:IDP phosphotransferase | ATP + IDP <-> ADP + ITP | cytosol | 2.7.4.6 | RGR602_RS06705 | -
ADPribose ribophosphohydrolase | H2O + ADPribose -> AMP + 2 H+ + ribose-5-phosphate | cytosol | 3.6.1.-, 3.6.1.13, 3.6.1.21 | RGR602_RS06450 | -
ATP:sulfate adenylyltransferase | ATP + Sulfate <-> PPi + APS | cytosol | 2.7.7.4 | (RGR602_RS05225 and RGR602_RS21965) or (RGR602_RS21970 and RGR602_RS05220) | -
ATP:adenylylsulfate 3'-phosphotransferase | ATP + APS <-> ADP + 3-phosphoadenylylsulfate + H+ | cytosol | 2.7.1.25 | RGR602_RS21970 | -
ATP:GTP 3'-diphosphotransferase | ATP + GTP <-> AMP + 2 H+ + Guanosine 5'-triphosphate,3'-diphosphate | cytosol | 2.7.6.5 | RGR602_RS06340 | -
ATP diphosphate-lyase (cyclizing; 3',5'-cyclic-AMP-forming) | ATP -> PPi + H+ + cAMP | cytosol | 4.6.1.1 | (RGR602_RS15900 and RGR602_RS14525 and RGR602_RS18235 and RGR602_RS17925 and RGR602_RS05560 and RGR602_RS06820 and RGR602_RS13930 and RGR602_RS15040 and RGR602_RS11045 and RGR602_RS25185 and RGR602_RS11010 and RGR602_RS32890 and RGR602_RS14890 and RGR602_RS04000 and RGR602_RS13870 and RGR602_RS14995 and RGR602_RS15600 and RGR602_RS34545 and RGR602_RS14895 and RGR602_RS16965 and RGR602_RS15305 and RGR602_RS06140 and RGR602_RS04150 and RGR602_RS34560 and RGR602_RS11505 and RGR602_RS23595 and RGR602_RS27980 and RGR602_RS27445 and RGR602_RS09755 and RGR602_RS03070 and RGR602_RS27420 and RGR602_RS26475 and RGR602_RS08600 and RGR602_RS15825 and RGR602_RS04030 and RGR602_RS06010 and RGR602_RS17430 and RGR602_RS24790 and RGR602_RS17330) or (RGR602_RS14525 and RGR602_RS15900 and RGR602_RS18235 and RGR602_RS17925 and RGR602_RS05560 and RGR602_RS06820 and RGR602_RS13930 and RGR602_RS15040 and RGR602_RS11045 and RGR602_RS25185 and RGR602_RS11010 and RGR602_RS32890 and RGR602_RS14890 and RGR602_RS04000 and RGR602_RS13870 and RGR602_RS14995 and RGR602_RS34545 and RGR602_RS15600 and RGR602_RS14895 and RGR602_RS16965 and RGR602_RS15305 and RGR602_RS06140 and RGR602_RS04150 and RGR602_RS34560 and RGR602_RS27980 and RGR602_RS23595 and RGR602_RS11505 and RGR602_RS27445 and RGR602_RS03070 and RGR602_RS09755 and RGR602_RS26475 and RGR602_RS27420 and RGR602_RS08600 and RGR602_RS06010 and RGR602_RS15825 and RGR602_RS04030 and RGR602_RS17430 and RGR602_RS24790 and RGR602_RS17330) | -
ATP:dAMP phosphotransferase | ATP + H+ + dAMP <-> ADP + dADP | cytosol | 2.7.4.11, 2.7.4.3 | RGR602_RS07890 and RGR602_RS20325 | -
ATP:dADP phosphotransferase | ATP + dADP <-> ADP + dATP | cytosol | 2.7.4.6 | RGR602_RS06705 | -
2',3'-Cyclic AMP 3'-nucleotidohydrolase | H2O + 2',3'-Cyclic AMP -> H+ + 3'-AMP | cytosol | 3.1.4.16 | RGR602_RS08130 | -
2',3'-Cyclic GMP 3'-nucleotidohydrolase | H2O + 2',3'-Cyclic GMP -> H+ + Gp | cytosol | 3.1.4.16 | RGR602_RS08130 | -
2'-Deoxyadenosine 5'-monophosphate phosphohydrolase | H2O + dAMP -> Phosphate + Deoxyadenosine | cytosol | 3.1.3.5 | RGR602_RS17170 | -
Deoxyadenosine aminohydrolase | H2O + H+ + Deoxyadenosine -> NH3 + Deoxyinosine | cytosol | 3.5.4.4 | RGR602_RS01080 | -
2'-Deoxyadenosine 5'-triphosphate:oxydized-thioredoxin 2'-oxidoreductase | ATP + trdrd -> H2O + dATP + trdox | cytosol | 1.17.4.2 | - | -

Subsystem: Purine metabolism